Amino Acid Metabolism in Limosilactobacillus reuteri
Subsystem of Lreu_final_refined (Lactobacillus_reuteri_MM41A_GEM), a genome-scale metabolic model of Limosilactobacillus reuteri. It holds 3 reactions and 7 genes.
The model file names no subsystems; reactions are grouped by the subsystem or pathway that their identifiers have in BiGG, VMH, KEGG or MetaCyc, so a group may be only a fragment of its pathway.

1. 2 hydroxy 3 methylpentanoate dehydrogenase (2H3MPDH)
   (S)-3-Methyl-2-oxopentanoate + H+ + NADH <=> 2 hydroxy 3 methyl pentanoate + NAD+  (cytosol)
   Genes: MBLCLPDI_02031

2. L 2 hydroxyisocaproate dehydrogenase (2HXICDH)
   4-Methyl-2-oxopentanoate + H+ + NADH <=> L 2 hydroxyisocaproate + NAD+  (cytosol)
   Genes: (MBLCLPDI_02031 or (MBLCLPDI_02068 or MBLCLPDI_01545 or MBLCLPDI_00210)) or (MBLCLPDI_00210 or lp_2349_missing or lp_0350_missing)

3. acetyldiaminopimelate transaminase (ADPTA)
   2-Oxoglutarate + H+ + N6 Acetyl LL 2 6 diaminoheptanedioate <=> N-Acetyl-L-2-amino-6-oxopimelate + L-Glutamate  (cytosol)
   Genes: MBLCLPDI_00832